Valine, leucine and isoleucine biosynthesis - Yersinia pseudotuberculosis PB1/+ (serotype 1B)
KEGG pathway ypb00290
Organism: Yersinia pseudotuberculosis PB1/+ (serotype 1B) (Prokaryotes > Bacteria > Enterobacteria > Yersinia)
Projected from a reference pathway through KEGG orthologs, so not all of it need apply to this organism.
Class: Metabolism > Amino acid metabolism

Valine/isoleucine biosynthesis, pyruvate => valine / 2-oxobutanoate => isoleucine (module M00019, complete in this genome)
1) Pyruvate => (S)-2-Acetolactate. (S)-2-Acetolactate + CO2 <=> 2 Pyruvate (R00226, EC 2.2.1.6). Catalysed by acetolactate synthase I/II/III large subunit: YPTS_0143, YPTS_0702, YPTS_2294; acetolactate synthase I/III small subunit: YPTS_0703, YPTS_2295; acetolactate synthase II small subunit: YPTS_0144.
2) (S)-2-Acetolactate <=> 3-Hydroxy-3-methyl-2-oxobutanoic acid (R05071, EC 1.1.1.86). Catalysed by ketol-acid reductoisomerase: YPTS_0154.
3) 3-Hydroxy-3-methyl-2-oxobutanoic acid <=> (R)-2,3-Dihydroxy-3-methylbutanoate. (R)-2,3-Dihydroxy-3-methylbutanoate + NADP+ <=> 3-Hydroxy-3-methyl-2-oxobutanoic acid + NADPH + H+ (R04440, EC 1.1.1.86). Catalysed by ketol-acid reductoisomerase: YPTS_0154.
* Alternative to steps 2-3: (S)-2-Acetolactate => (R)-2,3-Dihydroxy-3-methylbutanoate. (R)-2,3-Dihydroxy-3-methylbutanoate + NADP+ <=> (S)-2-Acetolactate + NADPH + H+ (R04439, EC 1.1.1.86). Catalysed by ketol-acid reductoisomerase: YPTS_0154.
4) (R)-2,3-Dihydroxy-3-methylbutanoate => 3-Methyl-2-oxobutanoic acid. (R)-2,3-Dihydroxy-3-methylbutanoate <=> 3-Methyl-2-oxobutanoic acid + H2O (R04441, EC 4.2.1.9). Catalysed by dihydroxy-acid dehydratase: YPTS_0146.
5) 3-Methyl-2-oxobutanoic acid => L-Valine. L-Valine + 2-Oxoglutarate <=> 3-Methyl-2-oxobutanoic acid + L-Glutamate (R01214, EC 2.6.1.42). Catalysed by branched-chain amino acid aminotransferase: YPTS_0145.
6) New starting compound: 2-Oxobutanoate => (S)-2-Aceto-2-hydroxybutanoate. Pyruvate + 2-Oxobutanoate <=> (S)-2-Aceto-2-hydroxybutanoate + CO2 (R08648, EC 2.2.1.6). Catalysed by acetolactate synthase I/II/III large subunit: YPTS_0143, YPTS_0702, YPTS_2294; acetolactate synthase I/III small subunit: YPTS_0703, YPTS_2295; acetolactate synthase II small subunit: YPTS_0144.
7) (S)-2-Aceto-2-hydroxybutanoate <=> (R)-3-Hydroxy-3-methyl-2-oxopentanoate (R05069, EC 1.1.1.86). Catalysed by ketol-acid reductoisomerase: YPTS_0154.
8) (R)-3-Hydroxy-3-methyl-2-oxopentanoate <=> (R)-2,3-Dihydroxy-3-methylpentanoate. (R)-2,3-Dihydroxy-3-methylpentanoate + NADP+ <=> (R)-3-Hydroxy-3-methyl-2-oxopentanoate + NADPH + H+ (R05068, EC 1.1.1.86). Catalysed by ketol-acid reductoisomerase: YPTS_0154.
9) (R)-2,3-Dihydroxy-3-methylpentanoate => (S)-3-Methyl-2-oxopentanoic acid. (R)-2,3-Dihydroxy-3-methylpentanoate <=> (S)-3-Methyl-2-oxopentanoic acid + H2O (R05070, EC 4.2.1.9). Catalysed by dihydroxy-acid dehydratase: YPTS_0146.
10) (S)-3-Methyl-2-oxopentanoic acid => L-Isoleucine. L-Isoleucine + 2-Oxoglutarate <=> (S)-3-Methyl-2-oxopentanoic acid + L-Glutamate (R02199, EC 2.6.1.42). Catalysed by branched-chain amino acid aminotransferase: YPTS_0145.

Leucine biosynthesis, 2-oxoisovalerate => 2-oxoisocaproate (module M00432, complete in this genome)
1) 3-Methyl-2-oxobutanoic acid + Acetyl-CoA => alpha-Isopropylmalate. alpha-Isopropylmalate + CoA <=> Acetyl-CoA + 3-Methyl-2-oxobutanoic acid + H2O (R01213, EC 2.3.3.13). Catalysed by 2-isopropylmalate synthase: YPTS_0698.
2) alpha-Isopropylmalate <=> (2R,3S)-3-Isopropylmalate. alpha-Isopropylmalate <=> 2-Isopropylmaleate + H2O (R03968, EC 4.2.1.33). Catalysed by 3-isopropylmalate/(R)-2-methylmalate dehydratase large subunit: YPTS_0696; 3-isopropylmalate/(R)-2-methylmalate dehydratase small subunit: YPTS_0695. Then: (2R,3S)-3-Isopropylmalate <=> 2-Isopropylmaleate + H2O (R04001, EC 4.2.1.33). Catalysed by 3-isopropylmalate/(R)-2-methylmalate dehydratase large subunit: YPTS_0696; 3-isopropylmalate/(R)-2-methylmalate dehydratase small subunit: YPTS_0695.
3) (2R,3S)-3-Isopropylmalate => 4-Methyl-2-oxopentanoate. (2R,3S)-3-Isopropylmalate + NAD+ <=> (2S)-2-Isopropyl-3-oxosuccinate + NADH + H+ (R04426, EC 1.1.1.85). Catalysed by 3-isopropylmalate dehydrogenase: YPTS_0697. Then: 4-Methyl-2-oxopentanoate + CO2 <=> (2S)-2-Isopropyl-3-oxosuccinate (R01652). Non-enzymatic.

Isoleucine biosynthesis, pyruvate => 2-oxobutanoate (module M00535, partly present)
1) Pyruvate => (R)-2-Methylmalate. Reaction R07399. No gene is listed for this step.
2) (R)-2-Methylmalate => 2-Methylmaleate. (R)-2-Methylmalate <=> 2-Methylmaleate + H2O (R03896, EC 4.2.1.35). Catalysed by 3-isopropylmalate/(R)-2-methylmalate dehydratase large subunit: YPTS_0696; 3-isopropylmalate/(R)-2-methylmalate dehydratase small subunit: YPTS_0695.
3) 2-Methylmaleate => D-erythro-3-Methylmalate. 2-Methylmaleate + H2O <=> D-erythro-3-Methylmalate (R03898, EC 4.2.1.35). Catalysed by 3-isopropylmalate/(R)-2-methylmalate dehydratase large subunit: YPTS_0696; 3-isopropylmalate/(R)-2-methylmalate dehydratase small subunit: YPTS_0695.
4) D-erythro-3-Methylmalate => 2-Oxobutanoate. 2-Oxobutanoate + CO2 + NADH + H+ <=> D-erythro-3-Methylmalate + NAD+ (R00994, EC 1.1.1.85). Catalysed by 3-isopropylmalate dehydrogenase: YPTS_0697.

Further reactions
* L-Threonine => 2-Oxobutanoate. L-Threonine <=> 2-Oxobutanoate + Ammonia (R00996, EC 4.3.1.19). Catalysed by threonine dehydratase: YPTS_0147, YPTS_4118.
* 3-Methyl-2-oxobutanoic acid <=> L-Valine. L-Valine + Pyruvate <=> 3-Methyl-2-oxobutanoic acid + L-Alanine (R01215, EC 2.6.1.66). Catalysed by valine--pyruvate aminotransferase: YPTS_4124; alanine-synthesizing transaminase: YPTS_2684.
* L-Leucine <=> 4-Methyl-2-oxopentanoate. L-Leucine + 2-Oxoglutarate <=> 4-Methyl-2-oxopentanoate + L-Glutamate (R01090, EC 2.6.1.42). Catalysed by branched-chain amino acid aminotransferase: YPTS_0145.

Modules complete in this genome
* Valine/isoleucine biosynthesis, pyruvate => valine / 2-oxobutanoate => isoleucine (M00019)
* Isoleucine biosynthesis, threonine => 2-oxobutanoate => isoleucine (M00570)
* Leucine biosynthesis, 2-oxoisovalerate => 2-oxoisocaproate (M00432)
